SRR22360828_bin.6 (ParkinsonLab/Chicken_microbiome): L-phenylalanine degradation II (anaerobic)
Organism: an organism or community that the file does not name
3 reactions and 1 gene.

1. L-Tryptophan:2-oxoglutarate aminotransferase, EC 2.6.1.1, 2.6.1.57, 2.6.1.27
   2-Oxoglutarate + L-Tryptophan <=> L-Glutamate + Indolepyruvate  (cytosol)
   Genes: k141_32762_623_1786
   KEGG R00684; MetaNetX MNXR104947

2. L-Phenylalanine:2-oxoglutarate aminotransferase, EC 2.6.1.1, 2.6.1.57, 2.6.1.27
   2-Oxoglutarate + L-Phenylalanine <=> L-Glutamate + Phenylpyruvate  (cytosol)
   Genes: k141_32762_623_1786
   MetaNetX MNXR102631

3. 5-Hydroxy-L-tryptophan:2-oxoglutarate aminotransferase, EC 2.6.1.1, 2.6.1.57, 2.6.1.27
   2-Oxoglutarate + 5-Hydroxy-L-tryptophan <=> L-Glutamate + 5-Hydroxyindolepyruvate  (cytosol)
   Genes: k141_32762_623_1786
   MetaNetX MNXR107675